outputA (diCenzo-GC/Tn-Core): Exchange and demand reactions
Organism: an organism or community that the file does not name
24 reactions.

Boundary reactions, extracellular space, both ways: Mg; H+; fe3; K+; Zn2+; Phosphate; Sulfate; Mn2+; D-Glucose; H2O; Na+; NH3; Fe2+; BIOT; Ca2+; Co2+; O2.

Boundary reactions, extracellular space, leaves the system: CO2; 4-Hydroxy-benzylalcohol; 5-Methylthioadenosine; Cbl.

Boundary reactions, cytosol, leaves the system: Biomass.

Boundary reactions, cytosol, both ways: tRNA(Asn); tRNA(Asp).